A KEGG organism pathway
Organism: Salmonella enterica subsp. enterica serovar Choleraesuis (Prokaryotes > Bacteria > Enterobacteria > Salmonella)
Projected from a reference pathway through KEGG orthologs, so not all of it need apply to this organism.

[Reaction sequence 1 (genes listed for only part of it)]
1) D-Glucose 1-phosphate => dTDP-glucose. dTTP + D-Glucose 1-phosphate <=> Diphosphate + dTDP-glucose (R02328, EC 2.7.7.24). Catalysed by glucose-1-phosphate thymidylyltransferase: rffH (SCH_3828).
2) dTDP-glucose => dTDP-4-oxo-6-deoxy-D-glucose. dTDP-glucose <=> dTDP-4-oxo-6-deoxy-D-glucose + H2O (R06513, EC 4.2.1.46). Catalysed by dTDP-glucose 4,6-dehydratase: rffG (SCH_3827).
3) dTDP-4-oxo-6-deoxy-D-glucose => dTDP-4-dehydro-beta-L-rhamnose. Reaction R06514. No gene is listed for this step.
4) dTDP-4-dehydro-beta-L-rhamnose => dTDP-L-rhamnose. Reaction R02777. No gene is listed for this step.

[Further reactions]
D-Glucose 1-phosphate <=> D-Glucose 6-phosphate (R08639, EC 5.4.2.2). Catalysed by phosphoglucomutase: pgm (SCH_0718).
1D-myo-Inositol 3-phosphate => myo-Inositol. 1D-myo-Inositol 3-phosphate + H2O <=> myo-Inositol + Orthophosphate (R01187, EC 3.1.3.25). Catalysed by myo-inositol-1(or 4)-monophosphatase: suhB (SCH_2540).
D-Glucose => D-Glucose 6-phosphate. ATP + D-Glucose <=> ADP + D-Glucose 6-phosphate (R00299, EC 2.7.1.2). Catalysed by glucokinase: glk (SCH_2406).

Name of this pathway: Streptomycin biosynthesis - Salmonella enterica subsp. enterica serovar Choleraesuis
KEGG pathway sec00521
Class: Metabolism > Biosynthesis of other secondary metabolites
